# Cardiolipin Biosynthesis CL(11:0/a-15:0/22:0/a-25:0) (SMP0260612)

Organism: Mus musculus
Category: Metabolite Pathway / Metabolic

## Summary
Cardiolipin (CL) is an important component of the inner mitochondrial membrane where it constitutes about 20% of the total lipid composition. It is essential for the optimal function of numerous enzymes that are involved in mitochondrial energy metabolism (Wikipedia). Cardiolipin biosynthesis occurs mainly in the mitochondria, but there also exists an alternative synthesis route for CDP-diacylglycerol that takes place in the endoplasmic reticulum. This second route may supplement this pathway. All membrane-localized enzymes are coloured dark green in the image. First, dihydroxyacetone phosphate (or glycerone phosphate) from glycolysis is used by the cytosolic enzyme glycerol-3-phosphate dehydrogenase [NAD(+)] to synthesize sn-glycerol 3-phosphate. Second, the mitochondrial outer membrane enzyme glycerol-3-phosphate acyltransferase esterifies an acyl-group to the sn-1 position of sn-glycerol 3-phosphate to form 1-acyl-sn-glycerol 3-phosphate (lysophosphatidic acid or LPA). Third, the enzyme 1-acyl-sn-glycerol-3-phosphate acyltransferase converts LPA into phosphatidic acid (PA or 1,2-diacyl-sn-glycerol 3-phosphate) by esterifying an acyl-group to the sn-2 position of the glycerol backbone. PA is then transferred to the inner mitochondrial membrane to continue cardiolipin synthesis. Fourth, magnesium-dependent phosphatidate cytidylyltransferase catalyzes the conversion of PA into CDP-diacylglycerol. Fifth, CDP-diacylglycerol--glycerol-3-phosphate 3-phosphatidyltransferase synthesizes phosphatidylglycerophosphate (PGP). Sixth, phosphatidylglycerophosphatase and protein-tyrosine phosphatase dephosphorylates PGP to form phosphatidylglycerol (PG). Last, cardiolipin synthase catalyzes the synthesis of cardiolipin by transferring a phosphatidyl group from a second CDP-diacylglycerol to PG. It requires a divalent metal cation cofactor.

## References
PMID 3027100, PMID 3755721, PMID 3015943, PMID 1721057, PMID 16682971, PMID 16141072